# Folate transport and metabolism - Colwellia sp. MT41
KEGG pathway com04981
Organism: Colwellia sp. MT41 (Prokaryotes > Bacteria > other Gammaproteobacteria > Colwellia)
Projected from a reference pathway through KEGG orthologs, so not all of it need apply to this organism.
Class: Organismal Systems > Digestive system

Genes
- CMT41_12595: 5-formyltetrahydrofolate cyclo-ligase [K01934; EC 6.3.3.2]
- CMT41_15740: diacylglycerol kinase [K00287; EC 1.5.1.3]
- glyA (CMT41_02860): serine hydroxymethyltransferase [K00600; EC 2.1.2.1]
- CMT41_12470: thymidylate synthase [K00560; EC 2.1.1.45]
- CMT41_04380: methionine synthase [K00548; EC 2.1.1.13]
